bsubtilis (hollowjellyfish0405/GEM-Analysis-gapseq-AlphaGEM-Zebrafish): tetrahydropteridine recycling
Organism: an organism or community that the file does not name
5 reactions and 1 gene.

1. 4a-hydroxytetrahydrobiopterin hydro-lyase, EC 4.2.1.96
   4a-Hydroxytetrahydrobiopterin <=> H2O + Dihydrobiopterin  (cytosol)
   MetaNetX MNXR109090

2. 5,6,7,8-tetrahydrobiopterin:NAD+ oxidoreductase, EC 1.5.1.34
   H+ + NADH + Dihydrobiopterin <=> NAD + Tetrahydrobiopterin  (cytosol)
   Genes: sp_P49852_P49852
   MetaNetX MNXR107172

3. 5,6,7,8-tetrahydrobiopterin:NADP+ oxidoreductase, EC 1.5.1.34
   H+ + NADPH + Dihydrobiopterin <=> NADP + Tetrahydrobiopterin  (cytosol)
   Genes: sp_P49852_P49852
   MetaNetX MNXR107173

4. 5,6,7,8-tetrahydropteridine:NAD+ oxidoreductase, EC 1.5.1.34
   NAD + Tetrahydropteridine <=> H+ + NADH + Dihydropteridine  (cytosol)
   Genes: sp_P49852_P49852
   KEGG R07354; MetaNetX MNXR97444

5. 5,6,7,8-tetrahydropteridine:NADP+ oxidoreductase, EC 1.5.1.34
   NADP + Tetrahydropteridine <=> H+ + NADPH + Dihydropteridine  (cytosol)
   Genes: sp_P49852_P49852
   KEGG R07355; MetaNetX MNXR97443